Model Exported from COBRA Toolbox (emilpaulitz/PCM): Fructose and mannose metabolism
Organism: an organism or community that the file does not name
9 reactions and 23 genes.

1. D-glyceraldehyde-3-phosphate aldose-ketose-isomerase, EC 5.3.1.1
   Glyceraldehyde 3-phosphate <-> Dihydroxyacetone phosphate  (chloroplast)
   Genes: AXG93_1154s1870 or AXG93_1467s1070

2. D-fructose 1-phosphate D-glyceraldehyde-3-phosphate-lyase, EC 4.1.2.13
   D-Fructose 1-phosphate <-> 2 H+, proton + Dihydroxyacetone phosphate + D-Glyceraldehyde  (chloroplast)
   Genes: AXG93_4542s1060 or lcl_LVLJ01002146.1_prot_OAE26585.1_14568

3. ATP:D-fructose-6-phosphate 1-phosphotransferase, EC 2.7.1.11
   Adenosine 5-triphosphate + H+, proton + D-Fructose 6-phosphate -> Adenosine 5-diphosphate + Fructose 1,6-bisphosphate  (chloroplast)
   Genes: AXG93_1027s1000 or AXG93_2396s1460

4. ATP:L-fucose 1-phosphotransferase, EC 2.7.1.52
   Adenosine 5-triphosphate + H+, proton + L-Fucose -> Adenosine 5-diphosphate + L-Fucose 1-phosphate  (chloroplast)
   Genes: Potri.002G174800 or Potri.014G101400
   Note: Evidence and GPR from Uniprot or BRENDA

5. GDP:D-mannose-1-phosphate guanylyltransferase, EC 2.7.7.22
   Guanosine diphosphate + H+, proton + D-Mannose 1-phosphate -> Orthophosphate + GDP-mannose  (chloroplast)
   Genes: Potri.008G060100 or Potri.010G198800 or Potri.008G006700 or Potri.006G090300 or Potri.001G355600 or Potri.011G087200 or Potri.017G126100
   Note: Evidence and GPR from Uniprot or BRENDA

6. GDP-alpha-D-mannose 4,6-hydro-lyase (GDP-4-dehydro-alpha-D-rhamnose-forming);, EC 4.2.1.47
   GDP-mannose -> H2O, water + GDP-4-dehydro-6-deoxy-D-mannose  (chloroplast)
   Genes: Potri.005G116200 or Potri.007G013900
   Note: Evidence and GPR from Uniprot or BRENDA

7. ATP:D-fructose-6-phosphate 2-phosphotransferase, EC 2.7.1.105
   Adenosine 5-triphosphate + H+, proton + D-Fructose 6-phosphate -> Adenosine 5-diphosphate + beta-D-Fructose 2,6-bisphosphate  (chloroplast)
   Genes: Potri.014G145900 or Potri.005G037900 or Potri.001G279100 or Potri.009G073800
   Note: Evidence and GPR from Uniprot or BRENDA

8. D-mannose-6-phosphate aldose-ketose-isomerase, EC 5.3.1.8
   2 H+, proton + D-Mannose 6-phosphate -> D-Fructose 6-phosphate  (chloroplast)
   Genes: Potri.004G099100 or Potri.017G115500
   Note: Evidence and GPR from Uniprot or BRENDA

9. D-glucitol:NADP+ 1-oxidoreductase, EC 1.1.1.21
   Nicotinamide adenine dinucleotide phosphate + D-Sorbitol -> Nicotinamide adenine dinucleotide phosphate - reduced + H+, proton + alpha-D-Glucose  (chloroplast)
   Genes: unknown gene
   Note: Evidence and GPR from Uniprot or BRENDA